Nitrotoluene degradation in [Clostridium] sp. 2789STDY5834924 (metagenomic species pangenome msp_0906)
Subsystem of Gut microbiome atlas model msp_0906, a genome-scale metabolic model of [Clostridium] sp. 2789STDY5834924 (metagenomic species pangenome msp_0906). It holds 3 reactions.
The model file names no subsystems; reactions are grouped by the subsystem or pathway that their identifiers have in BiGG, VMH, KEGG or MetaCyc, so a group may be only a fragment of its pathway.

1. rxn07804, EC 1.-.-.-
   2 NADPH + 2 H+ + Trinitrotoluene → H2O + 2 NADP + 4-Hydroxylamino-2,6-dinitrotoluene  (cytosol)

2. rxn07807, EC 1.-.-.-
   2 NADH + 2 H+ + Trinitrotoluene → H2O + 2 NAD + 4-Hydroxylamino-2,6-dinitrotoluene  (cytosol)

3. rxn07832, EC 1.-.-.-
   2 NADH + 2 H+ + Trinitrotoluene ⇌ H2O + 2 NAD + 2-Hydroxylamino-4,6-dinitrotoluene  (cytosol)